One subsystem of Model Exported from COBRA Toolbox (linnsandvik/Supplementary-data-Master-thesis), a genome-scale metabolic model of Bacillus subtilis subsp. subtilis str. 168: 1742 reactions and 1146 genes (part 3 of 6).

536. (R)-Acetoin racemase
   C00810 <=> C01769  (cytoplasm)

537. T00003
   C00003 + cpd16500 <=> C00080 + C00004 + C01769  (cytoplasm)

538. 2-Acetolactate carboxy-lyase
   C00080 + C00900 => C00011 + C00810  (cytoplasm)
   Genes: alsD

539. Acetoin dehydrogenase, EC 2.3.1.190
   C00003 + C00010 + C00810 => C00080 + C00004 + C00024 + C00084  (cytoplasm)
   Genes: acoA and acoB and acoC and acoL

540. serine O-acetyltransferase
   C00065 + C00024 => C00010 + C00979  (cytoplasm)
   Genes: cysE

541. myristoyl-CoA:acetylCoA C-myristoyltransferase
   C00024 + C02593 <=> C00010 + C05259  (cytoplasm)
   Genes: fadA or yhfS or mmgA

542. (S)-3-Hydroxyhexadecanoyl-CoA:NAD+ oxidoreductase
   C00003 + C05258 <=> C00080 + C00004 + C05259  (cytoplasm)
   Genes: fadN

543. L-Histidinol:NAD+ oxidoreductase
   C00003 + C00860 <=> C00080 + C00004 + C01929  (cytoplasm)
   Genes: hisD

544. 2,3-Dihydroxy-3-methylbutanoate:NADP+ oxidoreductase (isomerizing)
   C00080 + C00005 + C00900 => C00006 + C04039  (cytoplasm)
   Genes: ilvC

545. (R)-2,3-Dihydroxy-3-methylbutanoate:NADP+ oxidoreductase
   C00006 + C04039 <=> C00080 + C00005 + C04181  (cytoplasm)
   Genes: ilvC

546. UDP-N-acetylmuramate:NADP+ oxidoreductase
   C00080 + C00005 + C04631 => C00006 + C01050  (cytoplasm)
   Genes: murB

547. NADPH:protein-disulfide oxidoreductase
   C00006 + C02315 <=> C00080 + C00005 + C02582  (cytoplasm)

548. S-Adenosyl-L-methionine:uroporphyrin-III C-methyltransferase
   2 C00019 + C01051 <=> 2 C00080 + 2 C00021 + C02463  (cytoplasm)
   Genes: nasF or sumT

549. 4-O-succinyl-L-homoserine:L-cysteine S-(3-amino-3-carboxypropyl)transferase
   C00080 + C00042 + C02291 <=> C00097 + C01118  (cytoplasm)
   Genes: metI

550. L-Cysteine:tRNA(Cys) ligase (AMP-forming)
   C00002 + C00097 + C01639 => C00013 + C00020 + C03125  (cytoplasm)
   Genes: cysS

551. anteisopentadecanoyl-phosphatidate cytidylyltransferase, EC 2.7.7.41
   C00063 + cpd15681 <=> C00013 + cpd15687  (cytoplasm)
   Genes: cdsA

552. anteisopentadecanoyl-CDPdiacylglycerol-serine O-phosphatidyltransferase, EC 2.7.8.8
   C00065 + cpd15687 => C00080 + C00055 + cpd15693  (cytoplasm)
   Genes: pssA

553. N-[(R)-4'-Phosphopantothenoyl]-L-cysteine carboxy-lyase
   C00080 + C04352 => C00011 + C01134  (cytoplasm)
   Genes: coaBC

554. 3-Hydroxyphenylacetate,NADH:oxygen oxidoreductase (3-hydroxylating)
   C00080 + C00007 + C00004 + C05593 => C00001 + C00003 + C01161  (cytoplasm)
   Genes: yoaI

555. 2-Methylcitrate oxaloacetate-lyase
   C00001 + C00036 + C00100 => C00080 + C00010 + C02225  (cytoplasm)
   Genes: mmgD

556. 2-Hydroxybutane-1,2,3-tricarboxylate hydro-lyase
   C02225 <=> C00001 + C04225  (cytoplasm)
   Genes: mmgE

557. O-Succinyl-L-homoserine succinate-lyase (adding cysteine)
   C00001 + C01118 => C00080 + C00014 + C00042 + C00109  (cytoplasm)
   Genes: metI

558. rxn00734
   C00009 + 2 C00080 + 0.5 C00007 + C00109 => C00001 + C00011 + C02876  (cytoplasm)

559. L-Cystathionine Lysteine-lyase (deaminating)
   C00001 + C02291 => C00014 + C00097 + C00109  (cytoplasm)
   Genes: mccB

560. L-cysteine:[ThiI] sulfurtransferase
   C00097 + C15811 => C00041 + C15812  (cytoplasm)
   Genes: iscSA or nifS or iscSB

561. L-Alanine racemase
   C00041 <=> C00133  (cytoplasm)
   Genes: (alrA and alrB) or alrA

562. D-Alanine:2-oxoglutarate aminotransferase
   C00026 + C00133 => C00022 + C00217  (cytoplasm)
   Genes: dat

563. D-glutamate transport in via proton symport
   C00080 [extracellular] + C00217 [extracellular] <=> C00080 [cytoplasm] + C00217 [cytoplasm]

564. Nicotinate-nucleotide:pyrophosphate phosphoribosyltransferase
   2 C00080 + C00119 + C03722 => C00013 + C00011 + C01185  (cytoplasm)
   Genes: nadC

565. ATP:nicotinamide-nucleotide adenylyltransferase
   C00002 + C01185 => C00013 + C00857  (cytoplasm)
   Genes: nadD

566. isohexadecanoyl-phosphatidate cytidylyltransferase, EC 2.7.7.41
   C00063 + cpd15682 <=> C00013 + cpd15688  (cytoplasm)
   Genes: cdsA

567. isohexadecanoyl-CDPdiacylglycerol-serine O-phosphatidyltransferase, EC 2.7.8.8
   C00065 + cpd15688 => C00080 + C00055 + cpd15694  (cytoplasm)
   Genes: pssA

568. Phosphoenolpyruvate:3-phosphoshikimate
   C00074 + C03175 <=> C00009 + C00080 + C01269  (cytoplasm)
   Genes: aroA

569. 5-O-(1-Carboxyvinyl)-3-phosphoshikimate phosphate-lyase
   C01269 => C00009 + C00080 + C00251  (cytoplasm)
   Genes: aroF

570. Chorismate pyruvate-lyase (amino-accepting)
   C00064 + C00251 => C00080 + C00022 + C00025 + C00108  (cytoplasm)
   Genes: pabA and trpE

571. rxn02527
   C00080 + C00004 + C01412 <=> C00003 + C06142  (cytoplasm)
   Genes: bdhK and bdhJ

572. (S)-Malate:NADP+ oxidoreductase(oxaloacetate-decarboxylating)
   C00003 + C00149 => C00011 + C00022 + C00004  (cytoplasm)
   Genes: mleA or maeC or maeA

573. NADH:protein-disulfide oxidoreductase
   C00003 + C02315 <=> C00080 + C00004 + C02582  (cytoplasm)

574. L-2-amino-3-oxobutanoate decarboxylation (spontaneous)
   C00080 + C03508 => C00011 + C01888  (cytoplasm)

575. gamma-Glutamyl-beta-aminopropiononitrile amidohydrolase
   C00080 + C00025 + C02512 => C00001 + C00011 + C06114  (cytoplasm)
   Genes: ggt

576. sn-Glycero-3-phosphocholine glycerophosphohydrolase
   C00001 + C00670 <=> C00093 + C00114  (cytoplasm)
   Genes: yhdW or glpQA or glpQ

577. ATP:choline phosphotransferase
   C00002 + C00114 => C00008 + C00588  (cytoplasm)

578. Phosphoryl Choline transport in via proton symport
   C00080 [extracellular] + C00588 [extracellular] <=> C00080 [cytoplasm] + C00588 [cytoplasm]

579. O-Succinylbenzoate:CoA ligase (AMP-forming)
   C00080 + C00002 + C00010 + C02730 => C00013 + C00020 + C03160  (cytoplasm)
   Genes: menE

580. rxn05024
   C00080 + C03160 => C00001 + C15547  (cytoplasm)
   Genes: menB

581. rxn05023
   C00001 + C15547 => C00080 + C00010 + C03657  (cytoplasm)
   Genes: yugF or menH

582. DHNAOT7
   C00003 + C04216 + C03657 => C00013 + C00011 + C00004 + C05818  (cytoplasm)
   Genes: menA

583. AMMQT7
   C00005 + C00019 + C05818 => C00006 + C00021 + C00828  (cytoplasm)
   Genes: menG

584. L-glutamate-semialdehyde: NADP+
   C00080 + C00005 + C02987 <=> C00006 + C03741 + C01641  (cytoplasm)
   Genes: hemA

585. 2,3,4,5-Tetrahydrodipicolinate:NADP+ oxidoreductase
   C00006 + C03972 <=> C00080 + C00005 + C03340  (cytoplasm)
   Genes: dapB

586. Imidazole acetaldehyde:NAD+ oxidoreductase
   C00001 + C00003 + C05130 <=> 2 C00080 + C00004 + C02835  (cytoplasm)
   Genes: vdhT or ywdH or aldX or aldY or dhaS

587. 3-Isopropylmalate:NAD+ oxidoreductase
   C00003 + C04411 <=> C00080 + C00004 + C04236  (cytoplasm)
   Genes: leuB

588. Butyryl-[acyl-carrier protein]:malonyl-CoA
   C00080 + C00004 + C04246 => C00003 + C05745  (cytoplasm)
   Genes: fabI or yrpB

589. butyryl-[acyl-carrier protein]:malonyl-[acyl-carrier-protein]
   C00080 + C01209 + C05745 => C00011 + C00229 + C05746  (cytoplasm)
   Genes: (fabHA and fabF) or (fabHB and fabF)

590. (3R)-3-Hydroxyhexanoyl-[acyl-carrier-protein]:NADP+ oxidoreductase
   C00006 + C05747 <=> C00080 + C00005 + C05746  (cytoplasm)
   Genes: fabG or efpI or ytkK

591. Butyryl-[acyl-carrier protein]:malonyl-CoA
   C00080 + C00005 + C04246 => C00006 + C05745  (cytoplasm)
   Genes: fabL

592. (3R)-3-Hydroxydecanoyl-[acyl-carrier-protein]:NADP+ oxidoreductase
   C00006 + C04619 <=> C00080 + C00005 + C05753  (cytoplasm)
   Genes: fabG or efpI or ytkK

593. L-1-Pyrroline-3-hydroxy-5-carboxylate:NAD+ oxidoreductase
   2 C00001 + C00003 + C04281 <=> C00080 + C00004 + C05947  (cytoplasm)
   Genes: rocA or putC

594. L-erythro-4-Hydroxyglutamate:NAD+ oxidoreductase
   2 C00080 + C00004 + C05947 <=> C00001 + C00003 + C05938  (cytoplasm)
   Genes: rocA or putC

595. ADPribose ribophosphohydrolase
   C00001 + C00301 => C00020 + C00117  (cytoplasm)
   Genes: nudF

596. D-Ribose 1,5-phosphomutase
   C00620 <=> C00117  (cytoplasm)
   Genes: deoB

597. 5-Phosphoribosylamine:pyrophosphate phosphoribosyltransferase
   C00001 + C00064 + C00119 => C00013 + C00025 + C03090  (cytoplasm)
   Genes: purF

598. 5-Phospho-D-ribosylamine:glycine ligase (ADP-forming)
   C00002 + C00037 + C03090 => C00009 + C00080 + C00008 + C03838  (cytoplasm)
   Genes: purD

599. (3R)-3-Hydroxyoctanoyl-[acyl-carrier-protein]:NADP+ oxidoreductase
   C00006 + C04620 <=> C00080 + C00005 + C05750  (cytoplasm)
   Genes: fabG or efpI or ytkK

600. (3R)-3-Hydroxypalmitoyl-[acyl-carrier-protein]:NADP+ oxidoreductase
   C00006 + C04633 <=> C00080 + C00005 + C05762  (cytoplasm)
   Genes: fabG or efpI or ytkK

601. (3R)-3-Hydroxytetradecanoyl-[acyl-carrier-protein]:NADP+
   C00006 + C04688 <=> C00080 + C00005 + C05759  (cytoplasm)
   Genes: fabG or efpI or ytkK

602. Dodecanoyl-[acyl-carrier protein]:malonyl-CoA
   C00080 + C00004 + C05758 => C00003 + C05223  (cytoplasm)
   Genes: fabI or yrpB

603. dodecanoyl-[acyl-carrier-protein]:malonyl-[acyl-carrier-protein]
   C00080 + C01209 + C05223 => C00011 + C00229 + C05759  (cytoplasm)
   Genes: (fabHA and fabF) or (fabHB and fabF)

604. 2-methylbutanoyl-CoA:[acyl-carrier-protein] transferase, EC 2.3.1.0
   C00229 + C15980 <=> C00010 + cpd11495  (cytoplasm)
   Genes: fabD

605. 4-methyl-3-oxo-hexanoyl-ACP:malonyl-[acyl-carrier-protein] C-acyltransferase (decarboxylating), EC 2.3.1.0
   C00080 + C01209 + cpd11495 => C00011 + C00229 + cpd11496  (cytoplasm)
   Genes: (fabHA and fabF) or (fabHB and fabF)

606. 4-methyl-3-oxo-hexanoyl-ACP:NADP+ oxidoreductase, EC 1.1.1.0
   C00080 + C00005 + cpd11496 <=> C00006 + cpd11497  (cytoplasm)
   Genes: fabG or efpI or ytkK

607. 4-methyl-3-hydroxy-hexanoyl-ACP hydro-lyase, EC 4.2.1.0
   cpd11497 <=> C00001 + cpd11498  (cytoplasm)
   Genes: fabZ

608. 4-methyl-trans-hex-2-enoyl-ACP:NADP+ oxidoreductase (A-specific), EC 1.3.1.0
   C00080 + C00005 + cpd11498 => C00006 + cpd11499  (cytoplasm)
   Genes: fabL

609. 4-methyl-hexanoyl-ACP:malonyl-[acyl-carrier-protein] C-acyltransferase (decarboxylating), EC 2.3.1.0
   C00080 + C01209 + cpd11499 => C00011 + C00229 + cpd11500  (cytoplasm)
   Genes: (fabHA and fabF) or (fabHB and fabF)

610. 6-methyl-3-oxo-octanoyl-ACP:NADP+ oxidoreductase, EC 1.1.1.0
   C00080 + C00005 + cpd11500 <=> C00006 + cpd11501  (cytoplasm)
   Genes: fabG or efpI or ytkK

611. 6-methyl-3-hydroxy-octanoyl-ACP hydro-lyase, EC 4.2.1.0
   cpd11501 <=> C00001 + cpd11502  (cytoplasm)
   Genes: fabZ

612. 6-methyl-trans-oct-2-enoyl-ACP:NADP+ oxidoreductase (A-specific), EC 1.3.1.0
   C00080 + C00005 + cpd11502 => C00006 + cpd11503  (cytoplasm)
   Genes: fabL

613. 6-methyl-octanoyl-ACP:malonyl-[acyl-carrier-protein] C-acyltransferase (decarboxylating), EC 2.3.1.0
   C00080 + C01209 + cpd11503 => C00011 + C00229 + cpd11504  (cytoplasm)
   Genes: (fabHA and fabF) or (fabHB and fabF)

614. 8-methyl-3-oxo-decanoyl-ACP:NADP+ oxidoreductase, EC 1.1.1.0
   C00080 + C00005 + cpd11504 <=> C00006 + cpd11505  (cytoplasm)
   Genes: fabG or efpI or ytkK

615. 8-methyl-3-hydroxy-decanoyl-ACP hydro-lyase, EC 4.2.1.0
   cpd11505 <=> C00001 + cpd11506  (cytoplasm)
   Genes: fabZ

616. 8-methyl-trans-dec-2-enoyl-ACP:NADP+ oxidoreductase (A-specific), EC 1.3.1.0
   C00080 + C00005 + cpd11506 => C00006 + cpd11507  (cytoplasm)
   Genes: fabL

617. 8-methyl-decanoyl-ACP:malonyl-[acyl-carrier-protein] C-acyltransferase (decarboxylating), EC 2.3.1.0
   C00080 + C01209 + cpd11507 => C00011 + C00229 + cpd11508  (cytoplasm)
   Genes: (fabHA and fabF) or (fabHB and fabF)

618. 10-methyl-3-oxo-dodecanoyl-ACP:NADP+ oxidoreductase, EC 1.1.1.0
   C00080 + C00005 + cpd11508 <=> C00006 + cpd11509  (cytoplasm)
   Genes: fabG or efpI or ytkK

619. 10-methyl-3-hydroxy-dodecanoyl-ACP hydro-lyase, EC 4.2.1.0
   cpd11509 <=> C00001 + cpd11510  (cytoplasm)
   Genes: fabZ

620. 10-methyl-trans-dodec-2-enoyl-ACP:NADP+ oxidoreductase (A-specific), EC 1.3.1.0
   C00080 + C00005 + cpd11510 => C00006 + cpd11511  (cytoplasm)
   Genes: fabL

621. 10-methyl-dodecanoyl-ACP:malonyl-[acyl-carrier-protein] C-acyltransferase (decarboxylating), EC 2.3.1.0
   C00080 + C01209 + cpd11511 => C00011 + C00229 + cpd11512  (cytoplasm)
   Genes: (fabHA and fabF) or (fabHB and fabF)

622. 12-methyl-3-oxo-tetra-decanoyl-ACP:NADP+ oxidoreductase, EC 1.1.1.0
   C00080 + C00005 + cpd11512 <=> C00006 + cpd11513  (cytoplasm)
   Genes: fabG or efpI or ytkK

623. 12-methyl-3-hydroxy-tetra-decanoyl-ACP hydro-lyase, EC 4.2.1.0
   cpd11513 <=> C00001 + cpd11514  (cytoplasm)
   Genes: fabZ

624. 12-methyl-trans-tetra-dec-2-enoyl-ACP:NADP+ oxidoreductase (A-specific), EC 1.3.1.0
   C00080 + C00005 + cpd11514 => C00006 + cpd11515  (cytoplasm)
   Genes: fabL

625. 12-methyl-tetra-decanoyl-ACP:malonyl-[acyl-carrier-protein] C-acyltransferase (decarboxylating), EC 2.3.1.0
   C00080 + C01209 + cpd11515 => C00011 + C00229 + cpd11516  (cytoplasm)
   Genes: (fabHA and fabF) or (fabHB and fabF)

626. 14-methyl-3-oxo-hexa-decanoyl-ACP:NADP+ oxidoreductase, EC 1.1.1.0
   C00080 + C00005 + cpd11516 <=> C00006 + cpd11517  (cytoplasm)
   Genes: fabG or efpI or ytkK

627. 14-methyl-3-hydroxy-hexa-decanoyl-ACP hydro-lyase, EC 4.2.1.0
   cpd11517 <=> C00001 + cpd11518  (cytoplasm)
   Genes: fabZ

628. 14-methyl-trans-hexa-dec-2-enoyl-ACP:NADP+ oxidoreductase (A-specific), EC 1.3.1.0
   C00080 + C00005 + cpd11518 => C00006 + cpd11519  (cytoplasm)
   Genes: fabL

629. 14-methyl-hexa-decanoyl-ACP:[acyl-carrier-protein] transferase, EC 2.3.1.0
   C00010 + cpd11519 <=> C00229 + cpd11434  (cytoplasm)
   Genes: fabD

630. 3-methylbutanoyl-CoA:[acyl-carrier-protein] transferase, EC 2.3.1.0
   C00229 + C02939 <=> C00010 + cpd11520  (cytoplasm)
   Genes: fabD

631. 3-methylbutanoyl-ACP:malonyl-[acyl-carrier-protein] C-acyltransferase (decarboxylating), EC 2.3.1.0
   C00080 + C01209 + cpd11520 => C00011 + C00229 + cpd11521  (cytoplasm)
   Genes: (fabHA and fabF) or (fabHB and fabF)

632. 5-methyl-3-oxo-hexanoyl-ACP:NADP+ oxidoreductase, EC 1.1.1.0
   C00080 + C00005 + cpd11521 <=> C00006 + cpd11522  (cytoplasm)
   Genes: fabG or efpI or ytkK

633. 5-methyl-3-hydroxy-hexanoyl-ACP hydro-lyase, EC 4.2.1.0
   cpd11522 <=> C00001 + cpd11523  (cytoplasm)
   Genes: fabZ

634. 5-methyl-trans-hex-2-enoyl-ACP:NADP+ oxidoreductase (A-specific), EC 1.3.1.0
   C00080 + C00005 + cpd11523 => C00006 + cpd11524  (cytoplasm)
   Genes: fabL

635. 5-methyl-hexanoyl-ACP:malonyl-[acyl-carrier-protein] C-acyltransferase (decarboxylating), EC 2.3.1.0
   C00080 + C01209 + cpd11524 => C00011 + C00229 + cpd11525  (cytoplasm)
   Genes: (fabHA and fabF) or (fabHB and fabF)

636. 7-methyl-3-oxo-octanoyl-ACP:NADP+ oxidoreductase, EC 1.1.1.0
   C00080 + C00005 + cpd11525 <=> C00006 + cpd11526  (cytoplasm)
   Genes: fabG or efpI or ytkK

637. 7-methyl-3-hydroxy-octanoyl-ACP hydro-lyase, EC 4.2.1.0
   cpd11526 <=> C00001 + cpd11527  (cytoplasm)
   Genes: fabZ

638. 7-methyl-trans-oct-2-enoyl-ACP:NADP+ oxidoreductase (A-specific), EC 1.3.1.0
   C00080 + C00005 + cpd11527 => C00006 + cpd11528  (cytoplasm)
   Genes: fabL

639. 7-methyl-octanoyl-ACP:malonyl-[acyl-carrier-protein] C-acyltransferase (decarboxylating), EC 2.3.1.0
   C00080 + C01209 + cpd11528 => C00011 + C00229 + cpd11529  (cytoplasm)
   Genes: (fabHA and fabF) or (fabHB and fabF)

640. 9-methyl-3-oxo-decanoyl-ACP:NADP+ oxidoreductase, EC 1.1.1.0
   C00080 + C00005 + cpd11529 <=> C00006 + cpd11530  (cytoplasm)
   Genes: fabG or efpI or ytkK

641. 9-methyl-3-hydroxy-decanoyl-ACP hydro-lyase, EC 4.2.1.0
   cpd11530 <=> C00001 + cpd11531  (cytoplasm)
   Genes: fabZ

642. 9-methyl-trans-dec-2-enoyl-ACP:NADP+ oxidoreductase (A-specific), EC 1.3.1.0
   C00080 + C00005 + cpd11531 => C00006 + cpd11532  (cytoplasm)
   Genes: fabL

643. 9-methyl-decanoyl-ACP:malonyl-[acyl-carrier-protein] C-acyltransferase (decarboxylating), EC 2.3.1.0
   C00080 + C01209 + cpd11532 => C00011 + C00229 + cpd11533  (cytoplasm)
   Genes: (fabHA and fabF) or (fabHB and fabF)

644. 11-methyl-3-oxo-dodecanoyl-ACP:NADP+ oxidoreductase, EC 1.1.1.0
   C00080 + C00005 + cpd11533 <=> C00006 + cpd11534  (cytoplasm)
   Genes: fabG or efpI or ytkK

645. 11-methyl-3-hydroxy-dodecanoyl-ACP hydro-lyase, EC 4.2.1.0
   cpd11534 <=> C00001 + cpd11535  (cytoplasm)
   Genes: fabZ

646. 11-methyl-trans-dodec-2-enoyl-ACP:NADP+ oxidoreductase (A-specific), EC 1.3.1.0
   C00080 + C00005 + cpd11535 => C00006 + cpd11536  (cytoplasm)
   Genes: fabL

647. 11-methyl-dodecanoyl-ACP:malonyl-[acyl-carrier-protein] C-acyltransferase (decarboxylating), EC 2.3.1.0
   C00080 + C01209 + cpd11536 => C00011 + C00229 + cpd11537  (cytoplasm)
   Genes: (fabHA and fabF) or (fabHB and fabF)

648. 13-methyl-3-oxo-tetra-decanoyl-ACP:NADP+ oxidoreductase, EC 1.1.1.0
   C00080 + C00005 + cpd11537 <=> C00006 + cpd11538  (cytoplasm)
   Genes: fabG or efpI or ytkK

649. 13-methyl-3-hydroxy-tetra-decanoyl-ACP hydro-lyase, EC 4.2.1.0
   cpd11538 <=> C00001 + cpd11539  (cytoplasm)
   Genes: fabZ

650. 13-methyl-trans-tetra-dec-2-enoyl-ACP:NADP+ oxidoreductase (A-specific), EC 1.3.1.0
   C00080 + C00005 + cpd11539 => C00006 + cpd11540  (cytoplasm)
   Genes: fabL

651. 13-methyl-tetra-decanoyl-ACP:malonyl-[acyl-carrier-protein] C-acyltransferase (decarboxylating), EC 2.3.1.0
   C00080 + C01209 + cpd11540 => C00011 + C00229 + cpd11541  (cytoplasm)
   Genes: (fabHA and fabF) or (fabHB and fabF)

652. 15-methyl-3-oxo-hexa-decanoyl-ACP:NADP+ oxidoreductase, EC 1.1.1.0
   C00080 + C00005 + cpd11541 <=> C00006 + cpd11542  (cytoplasm)
   Genes: fabG or efpI or ytkK

653. 15-methyl-3-hydroxy-hexa-decanoyl-ACP hydro-lyase, EC 4.2.1.0
   cpd11542 <=> C00001 + cpd11543  (cytoplasm)
   Genes: fabZ

654. 15-methyl-trans-hexa-dec-2-enoyl-ACP:NADP+ oxidoreductase (A-specific), EC 1.3.1.0
   C00080 + C00005 + cpd11543 => C00006 + cpd11544  (cytoplasm)
   Genes: fabL

655. 15-methyl-hexa-decanoyl-ACP:[acyl-carrier-protein] transferase, EC 2.3.1.0
   C00010 + cpd11544 <=> C00229 + cpd11432  (cytoplasm)
   Genes: fabD

656. 2-methylpropionyl-CoA:[acyl-carrier-protein] transferase, EC 2.3.1.0
   C00630 + C00229 <=> C00010 + cpd11545  (cytoplasm)
   Genes: fabD

657. 2-methylpropionyl-ACP:malonyl-[acyl-carrier-protein] C-acyltransferase (decarboxylating), EC 2.3.1.0
   C00080 + C01209 + cpd11545 => C00011 + C00229 + cpd11546  (cytoplasm)
   Genes: (fabHA and fabF) or (fabHB and fabF)

658. 4-methyl-3-oxo-pentanoyl-ACP:NADP+ oxidoreductase, EC 1.1.1.0
   C00080 + C00005 + cpd11546 <=> C00006 + cpd11547  (cytoplasm)
   Genes: fabG or efpI or ytkK

659. 4-methyl-3-hydroxy-pentanoyl-ACP hydro-lyase, EC 4.2.1.0
   cpd11547 <=> C00001 + cpd11548  (cytoplasm)
   Genes: fabZ

660. 4-methyl-trans-pent-2-enoyl-ACP:NADP+ oxidoreductase (A-specific), EC 1.3.1.0
   C00080 + C00005 + cpd11548 => C00006 + cpd11549  (cytoplasm)
   Genes: fabL

661. 4-methyl-pentanoyl-ACP:malonyl-[acyl-carrier-protein] C-acyltransferase (decarboxylating), EC 2.3.1.0
   C00080 + C01209 + cpd11549 => C00011 + C00229 + cpd11550  (cytoplasm)
   Genes: (fabHA and fabF) or (fabHB and fabF)

662. 6-methyl-3-oxo-heptanoyl-ACP:NADP+ oxidoreductase, EC 1.1.1.0
   C00080 + C00005 + cpd11550 <=> C00006 + cpd11551  (cytoplasm)
   Genes: fabG or efpI or ytkK

663. 6-methyl-3-hydroxy-heptanoyl-ACP hydro-lyase, EC 4.2.1.0
   cpd11551 <=> C00001 + cpd11552  (cytoplasm)
   Genes: fabZ

664. 6-methyl-trans-hept-2-enoyl-ACP:NADP+ oxidoreductase (A-specific), EC 1.3.1.0
   C00080 + C00005 + cpd11552 => C00006 + cpd11553  (cytoplasm)
   Genes: fabL

665. 6-methyl-heptanoyl-ACP:malonyl-[acyl-carrier-protein] C-acyltransferase (decarboxylating), EC 2.3.1.0
   C00080 + C01209 + cpd11553 => C00011 + C00229 + cpd11554  (cytoplasm)
   Genes: (fabHA and fabF) or (fabHB and fabF)

666. 8-methyl-3-oxo-nonanoyl-ACP:NADP+ oxidoreductase, EC 1.1.1.0
   C00080 + C00005 + cpd11554 <=> C00006 + cpd11555  (cytoplasm)
   Genes: fabG or efpI or ytkK

667. 8-methyl-3-hydroxy-nonanoyl-ACP hydro-lyase, EC 4.2.1.0
   cpd11555 <=> C00001 + cpd11556  (cytoplasm)
   Genes: fabZ

668. 8-methyl-trans-non-2-enoyl-ACP:NADP+ oxidoreductase (A-specific), EC 1.3.1.0
   C00080 + C00005 + cpd11556 => C00006 + cpd11557  (cytoplasm)
   Genes: fabL

669. 8-methyl-nonanoyl-ACP:malonyl-[acyl-carrier-protein] C-acyltransferase (decarboxylating), EC 2.3.1.0
   C00080 + C01209 + cpd11557 => C00011 + C00229 + cpd11558  (cytoplasm)
   Genes: (fabHA and fabF) or (fabHB and fabF)

670. 10-methyl-3-oxo-undecanoyl-ACP:NADP+ oxidoreductase, EC 1.1.1.0
   C00080 + C00005 + cpd11558 <=> C00006 + cpd11559  (cytoplasm)
   Genes: fabG or efpI or ytkK

671. 10-methyl-3-hydroxy-undecanoyl-ACP hydro-lyase, EC 4.2.1.0
   cpd11559 <=> C00001 + cpd11560  (cytoplasm)
   Genes: fabZ

672. 10-methyl-trans-undec-2-enoyl-ACP:NADP+ oxidoreductase (A-specific), EC 1.3.1.0
   C00080 + C00005 + cpd11560 => C00006 + cpd11561  (cytoplasm)
   Genes: fabL

673. 10-methyl-undecanoyl-ACP:malonyl-[acyl-carrier-protein] C-acyltransferase (decarboxylating), EC 2.3.1.0
   C00080 + C01209 + cpd11561 => C00011 + C00229 + cpd11562  (cytoplasm)
   Genes: (fabHA and fabF) or (fabHB and fabF)

674. 12-methyl-3-oxo-tridecanoyl-ACP:NADP+ oxidoreductase, EC 1.1.1.0
   C00080 + C00005 + cpd11562 <=> C00006 + cpd11563  (cytoplasm)
   Genes: fabG or efpI or ytkK

675. 12-methyl-3-hydroxy-tridecanoyl-ACP hydro-lyase, EC 4.2.1.0
   cpd11563 <=> C00001 + cpd11564  (cytoplasm)
   Genes: fabZ

676. 12-methyl-trans-tridec-2-enoyl-ACP:NADP+ oxidoreductase (A-specific), EC 1.3.1.0
   C00080 + C00005 + cpd11564 => C00006 + cpd11565  (cytoplasm)
   Genes: fabL

677. 12-methyl-tridecanoyl-ACP:malonyl-[acyl-carrier-protein] C-acyltransferase (decarboxylating), EC 2.3.1.0
   C00080 + C01209 + cpd11565 => C00011 + C00229 + cpd11566  (cytoplasm)
   Genes: (fabHA and fabF) or (fabHB and fabF)

678. 14-methyl-3-oxo-pentadecanoyl-ACP:NADP+ oxidoreductase, EC 1.1.1.0
   C00080 + C00005 + cpd11566 <=> C00006 + cpd11567  (cytoplasm)
   Genes: fabG or efpI or ytkK

679. 14-methyl-3-hydroxy-pentadecanoyl-ACP hydro-lyase, EC 4.2.1.0
   cpd11567 <=> C00001 + cpd11568  (cytoplasm)
   Genes: fabZ

680. 14-methyl-trans-pentadec-2-enoyl-ACP:NADP+ oxidoreductase (A-specific), EC 1.3.1.0
   C00080 + C00005 + cpd11568 => C00006 + cpd11569  (cytoplasm)
   Genes: fabL

681. 14-methyl-pentadecanoyl-ACP:[acyl-carrier-protein] transferase, EC 2.3.1.0
   C00010 + cpd11569 <=> C00229 + cpd11441  (cytoplasm)
   Genes: fabD

682. 12-methyl-tetra-decanoyl-ACP:[acyl-carrier-protein] transferase, EC 2.3.1.0
   C00010 + cpd11515 <=> C00229 + cpd11439  (cytoplasm)
   Genes: fabD

683. 13-methyl-tetra-decanoyl-ACP:[acyl-carrier-protein] transferase, EC 2.3.1.0
   C00010 + cpd11540 <=> C00229 + cpd11437  (cytoplasm)
   Genes: fabD

684. 12-methyl-tridecanoyl-ACP:[acyl-carrier-protein] transferase, EC 2.3.1.0
   C00010 + cpd11565 <=> C00229 + cpd11435  (cytoplasm)
   Genes: fabD

685. tetradecanoyl-ACP:[acyl-carrier-protein] transferase
   C00010 + C05761 <=> C00229 + C02593  (cytoplasm)
   Genes: fabD

686. stearyl-ACP:[acyl-carrier-protein] transferase, EC 2.3.1.3
   C00010 + cpd11573 <=> C00229 + C00412  (cytoplasm)
   Genes: fabD

687. stearoyl-glycerol-3-phosphate O-acyltransferase, EC 2.3.1.15
   C00093 + C00412 => C00010 + cpd15329  (cytoplasm)
   Genes: plsX and plsY

688. stearoyl-1-acylglycerol-3-phosphate O-acyltransferase, EC 2.3.1.51
   C00412 + cpd15329 => C00010 + cpd15526  (cytoplasm)
   Genes: plsC

689. Phosphatidate phosphatase (n-C18:0), EC 3.1.3.4
   C00001 + cpd15526 => C00009 + C00080 + cpd15311  (cytoplasm)
   Genes: unpK

690. diacylglycerol kinase (n-C18:0), EC 2.7.1.107
   C00002 + cpd15311 => C00008 + cpd15526  (cytoplasm)
   Genes: unpK

691. stearoyl-UDP-glucosyltransferase (monoglucosyl)
   C00029 + cpd15311 <=> C00015 + cpd15739  (cytoplasm)
   Genes: ykoN

692. stearoyl-UDP-glucosyltransferase (diglucosyl)
   C00029 + cpd15739 <=> C00015 + cpd15730  (cytoplasm)
   Genes: ugtP

693. stearoyl-UDP-glucosyltransferase (triglucosyl)
   C00029 + cpd15730 <=> C00015 + cpd15709  (cytoplasm)

694. Poly(glycerol-phosphate) alpha-glucosyltransferase, EC 2.4.1.52
   45 C00029 + cpd15661 <=> 45 C00015 + cpd15662  (cytoplasm)
   Genes: tagE

695. Teichoic acid (glucose substituted) export, EC 3.6.3.40
   cpd15662 + cpd15666 <=> C00348 + cpd15669  (cytoplasm)
   Genes: tagH and tagG

696. UDP-N-acetylglucosamine:undecaprenylphosphate N-acetylglucosamine -1-phosphate transferase, EC 2.7.8.33
   C00043 + C00348 <=> C00105 + C01289  (cytoplasm)
   Genes: tagO

697. UMP transport in via proton symport
   C00080 [extracellular] + C00105 [extracellular] <=> C00080 [cytoplasm] + C00105 [cytoplasm]

698. Dodecanoyl-[acyl-carrier protein]: malonyl-CoA
   C00080 + C00005 + C05758 => C00006 + C05223  (cytoplasm)
   Genes: fabL

699. (3R)-3-Hydroxydodecanoyl-[acyl-carrier-protein]:NADP+ oxidoreductase
   C00006 + C05757 <=> C00080 + C00005 + C05756  (cytoplasm)
   Genes: fabG or efpI or ytkK

700. (S)-3-Hydroxydodecanoyl-CoA:NAD+ oxidoreductase
   C00003 + C05262 <=> C00080 + C00004 + C05263  (cytoplasm)
   Genes: fadN

701. Decanoyl-CoA:acetyl-CoA C-acyltransferase
   C00024 + C05274 <=> C00010 + C05263  (cytoplasm)
   Genes: fadA or yhfS or mmgA

702. 3-methylbutanoyl-CoA:enzyme N6-(dihydrolipoyl)lysine
   C15973 + C02939 <=> C00010 + C15975  (cytoplasm)
   Genes: bkdB

703. Acetyl-CoA:L-2,3,4,5-tetrahydrodipicolinate N2-acetyltransferase
   C00001 + C00024 + C03972 <=> C00010 + C05539  (cytoplasm)
   Genes: dapH

704. Hexanoyl-CoA:acetyl-CoA C-acyltransferase
   C00024 + C05270 <=> C00010 + C05267  (cytoplasm)
   Genes: fadA or yhfS or mmgA

705. (S)-Hydroxyoctanoyl-CoA:NAD+ oxidoreductase
   C00003 + C05266 <=> C00080 + C00004 + C05267  (cytoplasm)
   Genes: fadN

706. Hexanoyl-[acyl-carrier protein]:malonyl-CoA
   C00080 + C00004 + C05748 => C00003 + C05749  (cytoplasm)
   Genes: fabI or yrpB

707. hexanoyl-[acyl-carrier protein]:malonyl-[acyl-carrier-protein]
   C00080 + C01209 + C05749 => C00011 + C00229 + C05750  (cytoplasm)
   Genes: (fabHA and fabF) or (fabHB and fabF)

708. (R)-Malate:NAD+ oxidoreductase (decarboxylating)
   C00003 + C00497 => C00011 + C00022 + C00004  (cytoplasm)
   Genes: ycsA

709. Octanoyl-[acyl-carrier protein]:malonyl-CoA
   C00080 + C00004 + C05751 => C00003 + C05752  (cytoplasm)
   Genes: fabI or yrpB

710. glycine synthase
   C00003 + C00037 + C00101 => C00011 + C00014 + C00004 + C00143  (cytoplasm)
   Genes: gcvPB and gcvPA and gcvT and gcvH

711. 5,10-Methylenetetrahydrofolate:dUMP C-methyltransferase
   C00143 + C00365 => C00415 + C00364  (cytoplasm)
   Genes: thyA or thyB

712. Thymidylate 5'-phosphohydrolase
   C00001 + C00364 => C00009 + C00080 + C00214  (cytoplasm)
   Genes: yfkN or pynN

713. Hexanoyl-[acyl-carrier protein]:oxoacyl- and enoyl-reducing and
   C00080 + C00005 + C05748 => C00006 + C05749  (cytoplasm)
   Genes: fabL

714. (R)-2,3-Dihydroxy-3-methylpentanoate:NADP+ oxidoreductase
   C00006 + C06007 <=> C00080 + C00005 + C14463  (cytoplasm)
   Genes: ilvC

715. Octanoyl-[acyl-carrier protein]:malonyl-CoA
   C00080 + C00005 + C05751 => C00006 + C05752  (cytoplasm)
   Genes: fabL

716. 1-Deoxy-D-xylulose-5-phosphate isomeroreductase
   C00006 + C11434 <=> C00080 + C00005 + C11437  (cytoplasm)
   Genes: dxr

717. Octanoyl-[acyl-carrier protein]:malonyl-[acyl-carrier-protein]
   C00080 + C01209 + C05752 => C00011 + C00229 + C05753  (cytoplasm)
   Genes: (fabHA and fabF) or (fabHB and fabF)

718. Decanoyl-[acyl-carrier protein]:malonyl-CoA
   C00080 + C00004 + C05754 => C00003 + C05755  (cytoplasm)
   Genes: fabI or yrpB

719. Decanoyl-[acyl-carrier protein]:malonyl-[acyl-carrier-protein]
   C00080 + C01209 + C05755 => C00011 + C00229 + C05756  (cytoplasm)
   Genes: (fabHA and fabF) or (fabHB and fabF)

720. Prephenate:NAD+ oxidoreductase(decarboxylating)
   C00003 + C00254 => C00011 + C00004 + C01179  (cytoplasm)
   Genes: tyrA

721. Tetradecanoyl-[acyl-carrier protein]:malonyl-CoA
   C00080 + C00004 + C05760 => C00003 + C05761  (cytoplasm)
   Genes: fabI or yrpB

722. 3-Hydroxy-2-methylpropanoate:NAD+ oxidoreductase
   C00003 + C06001 <=> C00080 + C00004 + C06002  (cytoplasm)
   Genes: yfjR

723. Decanoyl-[acyl-carrier protein]:malonyl-CoA
   C00080 + C00005 + C05754 => C00006 + C05755  (cytoplasm)
   Genes: fabL

724. nitric oxide, NADPH2:oxygen oxidoreductase
   2 C00007 + C00005 + 2 C00533 <=> C00080 + C00006 + 2 C00244  (cytoplasm)
   Genes: hmpA

725. Tetradecanoyl-[acyl-carrier protein]:malonyl-CoA
   C00080 + C00005 + C05760 => C00006 + C05761  (cytoplasm)
   Genes: fabL

726. D-glucitol:NADP+ oxidoreductase
   C00006 + C00794 <=> C00080 + C00005 + C00247  (cytoplasm)

727. Tetradecanoyl-[acyl-carrier protein]:malonyl-[acyl-carrier-protein]
   C00080 + C01209 + C05761 => C00011 + C00229 + C05762  (cytoplasm)
   Genes: (fabHA and fabF) or (fabHB and fabF)

728. Hexadecanoyl-[acyl-carrier protein]:malonyl-CoA
   C00080 + C00004 + C05763 => C00003 + C05764  (cytoplasm)
   Genes: fabI or yrpB

729. 3-Oxooctodecanoyl-ACP:malonyl-[acyl-carrier-protein] C-acyltransferase (decarboxylating), EC 2.3.1.0
   C00080 + C01209 + C05764 => C00011 + C00229 + cpd11570  (cytoplasm)
   Genes: (fabHA and fabF) or (fabHB and fabF)

730. 3-Hydroxyoctodecanoyl-ACP:NADP+ oxidoreductase, EC 1.1.1.0
   C00080 + C00005 + cpd11570 <=> C00006 + cpd11571  (cytoplasm)
   Genes: fabG or efpI or ytkK

731. trans-Octodec-2-enoyl-ACP hydro-lyase, EC 4.2.1.0
   cpd11571 <=> C00001 + cpd11572  (cytoplasm)
   Genes: fabZ

732. (S)-Malate hydro-lyase
   C00149 <=> C00001 + C00122  (cytoplasm)
   Genes: fumC

733. N-(L-Argininosuccinate) arginie-lyase
   C03406 <=> C00122 + C00062  (cytoplasm)
   Genes: argH

734. rxn04712
   C00122 + C14098 => C14115  (cytoplasm)
   Genes: splB

735. fumarate transport in/out via proton symport, EC 2.A.56.-.-
   C00080 [extracellular] + C00122 [extracellular] <=> C00080 [cytoplasm] + C00122 [cytoplasm]
   Genes: dctB and dctP

736. Hexadecanoyl-[acyl-carrier protein:malonyl-CoA
   C00080 + C00005 + C05763 => C00006 + C05764  (cytoplasm)
   Genes: fabL

737. 5,6,7,8-tetrahydropteridine:NADPH+ oxidoreductase
   C00006 + C05650 <=> C00080 + C00005 + C05649  (cytoplasm)
   Genes: hypO or ydgI or ydfN or noxC

738. Octaprenyl-hydroxybenzoate decarboxylase
   C00080 + C05809 => C00011 + C05810  (cytoplasm)
   Genes: ubiX

739. Galactitol-1-phosphate:NAD oxidoreductase
   C00003 + C06311 <=> C00080 + C00004 + C01097  (cytoplasm)

740. ATP:D-tagatose-6-phosphate 1-phosphotransferase
   C00002 + C01097 => C00008 + C03785  (cytoplasm)
   Genes: pfkA or fruK

741. rxn03906
   2 C00080 + C00007 + C00004 + C03203 => C00001 + C00011 + C00003 + C03012  (cytoplasm)
   Genes: flvM

742. myo-Inositol 1-phosphate phosphahydrolase
   C00001 + C01177 => C00009 + C00080 + C00137  (cytoplasm)
   Genes: suhB

743. 1-Deoxy-D-xylulose-5-phosphate pyruvate-lyase (carboxylating)
   C00080 + C00022 + C00118 => C00011 + C11437  (cytoplasm)
   Genes: dxs

744. FMNH2:NADP+ oxidoreductase
   C00080 + C00005 + C00061 => C00006 + C01847  (cytoplasm)
   Genes: nfrAA or hypO or ydgI or ydfN or noxC

745. L-Arginine,NADPH:oxygen oxidoreductase (nitric-oxide-forming), EC 1.14.13.39
   3 C00007 + C00005 + 2 C00062 <=> 2 C00001 + C00080 + C00006 + 2 C00327 + 2 C00533  (cytoplasm)
   Genes: nosA

746. myo-Inositol 4-phosphate phosphahydrolase
   C00001 + C03546 => C00009 + C00080 + C00137  (cytoplasm)
   Genes: suhB

747. reduced-riboflavin:NADP+ oxidoreductase
   C00080 + C00255 + C00005 => C00006 + C01007  (cytoplasm)
   Genes: nfrAA or hypO or nfrAB or ydgI or ydfN or noxC

748. nitric oxide, NAD(P)H2:oxygen oxidoreductase
   2 C00007 + C00004 + 2 C00533 <=> C00080 + C00003 + 2 C00244  (cytoplasm)
   Genes: hmpA

749. rxn04456
   C00080 + C12248 => C00011 + C02350  (cytoplasm)

750. allantoin transport in via proton symport
   C00080 [extracellular] + C02350 [extracellular] <=> C00080 [cytoplasm] + C02350 [cytoplasm]
   Genes: pucI

751. rxn04457
   C00080 + C12248 => C00011 + C02348  (cytoplasm)

752. salicylate,NADH:oxygen oxidoreductase
   2 C00080 + C00007 + C00004 + C14088 => C00001 + C00011 + C00003 + C02923  (cytoplasm)
   Genes: flvM

753. 1D-myo-Inositol 3-phosphate phosphahydrolase
   C00001 + C04006 => C00009 + C00080 + C00137  (cytoplasm)
   Genes: suhB

754. salicylate,NADH:oxygen oxidoreductase
   2 C00080 + C00007 + C00004 + C14109 => C00001 + C00011 + C00003 + C14110  (cytoplasm)
   Genes: flvM

755. Xanthosine-5'-phosphate:L-glutamine amido-ligase (AMP-forming)
   C00001 + C00064 + C00002 + C00655 => C00013 + C00080 + C00025 + C00020 + C00144  (cytoplasm)
   Genes: guaA

756. GMP transport via proton symport
   C00080 [extracellular] + C00144 [extracellular] <=> C00080 [cytoplasm] + C00144 [cytoplasm]

757. salicylate,NADH:oxygen oxidoreductase
   2 C00080 + C00007 + C00004 + C14103 => C00001 + C00011 + C00003 + C06730  (cytoplasm)
   Genes: flvM

758. Nicotinamide amidohydrolase
   C00001 + C00153 => C00014 + C00253  (cytoplasm)
   Genes: pncA or yaaI

759. Nicotinate D-ribonucleoside:orthophosphate ribosyltransferase
   C00009 + C05841 <=> C00620 + C00253  (cytoplasm)
   Genes: pupG or deoD

760. NACUP
   C00253 [extracellular] <=> C00253 [cytoplasm]

761. N-Ribosylnicotinamide:orthophosphate ribosyltransferase
   C00009 + C03150 <=> C00620 + C00153  (cytoplasm)
   Genes: pupG or deoD

762. Purine nucleoside:orthophosphate ribosyltransferase
   C00009 + C00080 + C15586 <=> C00620 + C15587  (cytoplasm)
   Genes: deoD or pupG

763. Beta-cystathionase
   C00001 + C02291 => C00014 + C00022 + C00155  (cytoplasm)
   Genes: metC

764. S-Adenosyl-L-methionine:L-homocysteine S-methyltransferase
   C00019 + C00155 => C00080 + C00073 + C00021  (cytoplasm)
   Genes: ybgG

765. (S)-3-hydroxyacyl-CoA:NAD+ oxidoreductase
   C00003 + C14145 <=> C00080 + C00004 + C02232  (cytoplasm)
   Genes: fadN

766. dimethyallyl diphosphate:NADP+ oxidoreductase
   C00080 + C00005 + C11811 => C00001 + C00006 + C00235  (cytoplasm)
   Genes: ispH

767. Isopentenyl-diphosphate delta3-delta2-isomerase
   C00129 <=> C00235  (cytoplasm)
   Genes: fni

768. Dimethylallyl-diphosphate:isopentenyl-diphosphate
   C00129 + C00235 => C00013 + C00341  (cytoplasm)
   Genes: ispA

769. Geranyl-diphosphate:isopentenyl-diphosphate geranyltrans-transferase
   C00129 + C00341 => C00013 + C00448  (cytoplasm)
   Genes: ispA

770. Pyrophosphate transport in via proton symport
   C00013 [extracellular] + 2 C00080 [extracellular] <=> C00013 [cytoplasm] + 2 C00080 [cytoplasm]

771. 2,3-diketo-5-methylthiopentyl-1-phosphate enolase
   C00080 + C15651 => C15650  (cytoplasm)
   Genes: mtnW

772. rxn05116
   C00080 + C07335 => C00011 + C11638  (cytoplasm)

773. rxn07434
   C00080 + C00068 + C00671 => C00011 + C15978  (cytoplasm)
   Genes: bkdAB and bkdAA

774. rxn07435
   C15972 + C15978 <=> C00068 + C15979  (cytoplasm)
   Genes: bkdAB and bkdAA

775. enzyme N6-(dihydrolipoyl)lysine:NAD+ oxidoreductase
   C00003 + C15973 <=> C00080 + C00004 + C15972  (cytoplasm)
   Genes: pdhD or lpdV

776. ATP:lipoate adenylyltransferase
   C00080 + C00002 + C00725 => C00013 + C16238  (cytoplasm)
   Genes: lipM

777. rxn00418, EC 2.7.7.-
   C00080 + C00002 + C00065 => C00013 + C05820  (cytoplasm)
   Genes: aadK

778. ammonium-hydroxide:NADP+ oxidoreductase, EC 1.6.6.-, 1.7.1.15, 1.7.1.4
   5 C00080 + 3 C00004 + C00088 => 2 C00001 + C00014 + 3 C00003  (cytoplasm)
   Genes: nasE and nasD and nasC and nasB

779. CYSTATHIONINE-BETA-SYNTHASE-RXN
   C00155 + C00065 <=> C00001 + C02291  (cytoplasm)
   Genes: mccA

780. 4-Hydroxybenzoyl-CoA hydrolase
   C00001 + C02949 => C00080 + C00010 + C00156  (cytoplasm)
   Genes: yneP

781. acetyl-CoA:phosphinothricin N-acetyltransferase
   C00024 + C05042 <=> C00010 + C17952  (cytoplasm)
   Genes: ywnH

782. FACOAL140(ISO), EC 6.2.1.3
   C00080 + C00002 + C00010 + cpd11430 => C00013 + C00020 + cpd11435  (cytoplasm)
   Genes: lcfB or lcfA or ldeI or yhfT or pksJ or ydaB

783. isotetradecanoyl-glycerol-3-phosphate O-acyltransferase, EC 2.3.1.15
   C00093 + cpd11435 => C00010 + cpd15673  (cytoplasm)
   Genes: plsX and plsY

784. isotetradecanoyl-1-acylglycerol-3-phosphate O-acyltransferase, EC 2.3.1.51
   cpd11435 + cpd15673 => C00010 + cpd15679  (cytoplasm)
   Genes: plsC

Subsystem: Fatty Acids and Lipids